Fatty acid metabolism - Sphingomonas sanxanigenens
KEGG pathway ssan01212
Organism: Sphingomonas sanxanigenens (Prokaryotes > Bacteria > Alphaproteobacteria > Sphingomonas)
Projected from a reference pathway through KEGG orthologs, so not all of it need apply to this organism.
Class: Pathway map

## Fatty acid biosynthesis, elongation (module M00083, complete in this genome)
1) Acetyl-[acyl-carrier protein] + Malonyl-[acyl-carrier protein] => Acetoacetyl-[acp]. Acetyl-[acyl-carrier protein] + Malonyl-[acyl-carrier protein] <=> Acetoacetyl-[acp] + CO2 + Acyl-carrier protein (R04355, EC 2.3.1.179). Catalysed by 3-oxoacyl-[acyl-carrier-protein] synthase II: NX02_11590.
2) Acetoacetyl-[acp] => (3R)-3-Hydroxybutanoyl-[acyl-carrier protein]. (3R)-3-Hydroxybutanoyl-[acyl-carrier protein] + NADP+ <=> Acetoacetyl-[acp] + NADPH + H+ (R04533, EC 1.1.1.100). Catalysed by 3-oxoacyl-[acyl-carrier protein] reductase: NX02_03085, NX02_05125, NX02_07870, NX02_07885, NX02_08780, NX02_10545, NX02_11600, NX02_12315, NX02_14715, NX02_14800, NX02_18580, NX02_18585, NX02_22610, NX02_23010, NX02_26635.
3) (3R)-3-Hydroxybutanoyl-[acyl-carrier protein] => But-2-enoyl-[acyl-carrier protein]. (3R)-3-Hydroxybutanoyl-[acyl-carrier protein] <=> But-2-enoyl-[acyl-carrier protein] + H2O (R04428, EC 4.2.1.59). Catalysed by 3-hydroxyacyl-[acyl-carrier-protein] dehydratase: NX02_14325.
4) But-2-enoyl-[acyl-carrier protein] => Butyryl-[acp]. Butyryl-[acp] + NAD+ <=> But-2-enoyl-[acyl-carrier protein] + NADH + H+ (R04429, EC 1.3.1.9). Catalysed by enoyl-[acyl-carrier protein] reductase I: NX02_02285, NX02_02715, NX02_09570, NX02_20865, NX02_27450; enoyl-[acyl-carrier protein] reductase II: NX02_21160. Alternatively: Butyryl-[acp] + NADP+ <=> But-2-enoyl-[acyl-carrier protein] + NADPH + H+ (R04430, EC 1.3.1.10). Catalysed by enoyl-[acyl-carrier protein] reductase I: NX02_02285, NX02_02715, NX02_09570, NX02_20865, NX02_27450.
5) Butyryl-[acp] + Malonyl-[acyl-carrier protein] => 3-Oxohexanoyl-[acp]. Butyryl-[acp] + Malonyl-[acyl-carrier protein] <=> 3-Oxohexanoyl-[acp] + CO2 + Acyl-carrier protein (R04952, EC 2.3.1.179). Catalysed by 3-oxoacyl-[acyl-carrier-protein] synthase II: NX02_11590.
6) 3-Oxohexanoyl-[acp] => (3R)-3-Hydroxyhexanoyl-[acyl-carrier protein]. (3R)-3-Hydroxyhexanoyl-[acyl-carrier protein] + NADP+ <=> 3-Oxohexanoyl-[acp] + NADPH + H+ (R04953, EC 1.1.1.100). Catalysed by 3-oxoacyl-[acyl-carrier protein] reductase: NX02_03085, NX02_05125, NX02_07870, NX02_07885, NX02_08780, NX02_10545, NX02_11600, NX02_12315, NX02_14715, NX02_14800, NX02_18580, NX02_18585, NX02_22610, NX02_23010, NX02_26635.
7) (3R)-3-Hydroxyhexanoyl-[acyl-carrier protein] => trans-Hex-2-enoyl-[acp]. (3R)-3-Hydroxyhexanoyl-[acyl-carrier protein] <=> trans-Hex-2-enoyl-[acp] + H2O (R04954, EC 4.2.1.59). Catalysed by 3-hydroxyacyl-[acyl-carrier-protein] dehydratase: NX02_14325.
8) trans-Hex-2-enoyl-[acp] => Hexanoyl-[acp]. Hexanoyl-[acp] + NAD+ <=> trans-Hex-2-enoyl-[acp] + NADH + H+ (R04955, EC 1.3.1.9). Catalysed by enoyl-[acyl-carrier protein] reductase I: NX02_02285, NX02_02715, NX02_09570, NX02_20865, NX02_27450; enoyl-[acyl-carrier protein] reductase II: NX02_21160. Alternatively: Hexanoyl-[acp] + NADP+ <=> trans-Hex-2-enoyl-[acp] + NADPH + H+ (R04956, EC 1.3.1.10). Catalysed by enoyl-[acyl-carrier protein] reductase I: NX02_02285, NX02_02715, NX02_09570, NX02_20865, NX02_27450.
9) Hexanoyl-[acp] + Malonyl-[acyl-carrier protein] => 3-Oxooctanoyl-[acp]. Hexanoyl-[acp] + Malonyl-[acyl-carrier protein] <=> 3-Oxooctanoyl-[acp] + CO2 + Acyl-carrier protein (R04957, EC 2.3.1.179). Catalysed by 3-oxoacyl-[acyl-carrier-protein] synthase II: NX02_11590.
10) 3-Oxooctanoyl-[acp] => (3R)-3-Hydroxyoctanoyl-[acyl-carrier protein]. (3R)-3-Hydroxyoctanoyl-[acyl-carrier protein] + NADP+ <=> 3-Oxooctanoyl-[acp] + NADPH + H+ (R04536, EC 1.1.1.100). Catalysed by 3-oxoacyl-[acyl-carrier protein] reductase: NX02_03085, NX02_05125, NX02_07870, NX02_07885, NX02_08780, NX02_10545, NX02_11600, NX02_12315, NX02_14715, NX02_14800, NX02_18580, NX02_18585, NX02_22610, NX02_23010, NX02_26635.
11) (3R)-3-Hydroxyoctanoyl-[acyl-carrier protein] => trans-Oct-2-enoyl-[acp]. (3R)-3-Hydroxyoctanoyl-[acyl-carrier protein] <=> trans-Oct-2-enoyl-[acp] + H2O (R04537, EC 4.2.1.59). Catalysed by 3-hydroxyacyl-[acyl-carrier-protein] dehydratase: NX02_14325.
12) trans-Oct-2-enoyl-[acp] => Octanoyl-[acp]. Octanoyl-[acp] + NAD+ <=> trans-Oct-2-enoyl-[acp] + NADH + H+ (R04958, EC 1.3.1.9). Catalysed by enoyl-[acyl-carrier protein] reductase I: NX02_02285, NX02_02715, NX02_09570, NX02_20865, NX02_27450; enoyl-[acyl-carrier protein] reductase II: NX02_21160. Alternatively: Octanoyl-[acp] + NADP+ <=> trans-Oct-2-enoyl-[acp] + NADPH + H+ (R04959, EC 1.3.1.10). Catalysed by enoyl-[acyl-carrier protein] reductase I: NX02_02285, NX02_02715, NX02_09570, NX02_20865, NX02_27450.
13) Octanoyl-[acp] + Malonyl-[acyl-carrier protein] => 3-Oxodecanoyl-[acp]. Octanoyl-[acp] + Malonyl-[acyl-carrier protein] <=> 3-Oxodecanoyl-[acp] + CO2 + Acyl-carrier protein (R04960, EC 2.3.1.179). Catalysed by 3-oxoacyl-[acyl-carrier-protein] synthase II: NX02_11590.
14) 3-Oxodecanoyl-[acp] => (3R)-3-Hydroxydecanoyl-[acyl-carrier protein]. (3R)-3-Hydroxydecanoyl-[acyl-carrier protein] + NADP+ <=> 3-Oxodecanoyl-[acp] + NADPH (R04534, EC 1.1.1.100). Catalysed by 3-oxoacyl-[acyl-carrier protein] reductase: NX02_03085, NX02_05125, NX02_07870, NX02_07885, NX02_08780, NX02_10545, NX02_11600, NX02_12315, NX02_14715, NX02_14800, NX02_18580, NX02_18585, NX02_22610, NX02_23010, NX02_26635.
15) (3R)-3-Hydroxydecanoyl-[acyl-carrier protein] => trans-Dec-2-enoyl-[acp]. (3R)-3-Hydroxydecanoyl-[acyl-carrier protein] <=> trans-Dec-2-enoyl-[acp] + H2O (R04535, EC 4.2.1.59). Catalysed by 3-hydroxyacyl-[acyl-carrier-protein] dehydratase: NX02_14325.
16) trans-Dec-2-enoyl-[acp] => Decanoyl-[acp]. Decanoyl-[acp] + NAD+ <=> trans-Dec-2-enoyl-[acp] + NADH + H+ (R04961, EC 1.3.1.9). Catalysed by enoyl-[acyl-carrier protein] reductase I: NX02_02285, NX02_02715, NX02_09570, NX02_20865, NX02_27450; enoyl-[acyl-carrier protein] reductase II: NX02_21160. Alternatively: Decanoyl-[acp] + NADP+ <=> trans-Dec-2-enoyl-[acp] + NADPH + H+ (R04962, EC 1.3.1.10). Catalysed by enoyl-[acyl-carrier protein] reductase I: NX02_02285, NX02_02715, NX02_09570, NX02_20865, NX02_27450.
17) Decanoyl-[acp] + Malonyl-[acyl-carrier protein] => 3-Oxododecanoyl-[acp]. Decanoyl-[acp] + Malonyl-[acyl-carrier protein] <=> 3-Oxododecanoyl-[acp] + CO2 + Acyl-carrier protein (R04963, EC 2.3.1.179). Catalysed by 3-oxoacyl-[acyl-carrier-protein] synthase II: NX02_11590.
18) 3-Oxododecanoyl-[acp] => (3R)-3-Hydroxydodecanoyl-[acyl-carrier protein]. (3R)-3-Hydroxydodecanoyl-[acyl-carrier protein] + NADP+ <=> 3-Oxododecanoyl-[acp] + NADPH + H+ (R04964, EC 1.1.1.100). Catalysed by 3-oxoacyl-[acyl-carrier protein] reductase: NX02_03085, NX02_05125, NX02_07870, NX02_07885, NX02_08780, NX02_10545, NX02_11600, NX02_12315, NX02_14715, NX02_14800, NX02_18580, NX02_18585, NX02_22610, NX02_23010, NX02_26635.
19) (3R)-3-Hydroxydodecanoyl-[acyl-carrier protein] => trans-Dodec-2-enoyl-[acp]. (3R)-3-Hydroxydodecanoyl-[acyl-carrier protein] <=> trans-Dodec-2-enoyl-[acp] + H2O (R04965, EC 4.2.1.59). Catalysed by 3-hydroxyacyl-[acyl-carrier-protein] dehydratase: NX02_14325.
20) trans-Dodec-2-enoyl-[acp] => Dodecanoyl-[acyl-carrier protein]. Dodecanoyl-[acyl-carrier protein] + NAD+ <=> trans-Dodec-2-enoyl-[acp] + NADH + H+ (R04724, EC 1.3.1.9). Catalysed by enoyl-[acyl-carrier protein] reductase I: NX02_02285, NX02_02715, NX02_09570, NX02_20865, NX02_27450; enoyl-[acyl-carrier protein] reductase II: NX02_21160. Alternatively: Dodecanoyl-[acyl-carrier protein] + NADP+ <=> trans-Dodec-2-enoyl-[acp] + NADPH + H+ (R04725, EC 1.3.1.10). Catalysed by enoyl-[acyl-carrier protein] reductase I: NX02_02285, NX02_02715, NX02_09570, NX02_20865, NX02_27450.
21) Dodecanoyl-[acyl-carrier protein] + Malonyl-[acyl-carrier protein] => 3-Oxotetradecanoyl-[acp]. Dodecanoyl-[acyl-carrier protein] + Malonyl-[acyl-carrier protein] <=> 3-Oxotetradecanoyl-[acp] + CO2 + Acyl-carrier protein (R04726, EC 2.3.1.179). Catalysed by 3-oxoacyl-[acyl-carrier-protein] synthase II: NX02_11590.
22) 3-Oxotetradecanoyl-[acp] => (3R)-3-Hydroxytetradecanoyl-[acyl-carrier protein]. (3R)-3-Hydroxytetradecanoyl-[acyl-carrier protein] + NADP+ <=> 3-Oxotetradecanoyl-[acp] + NADPH + H+ (R04566, EC 1.1.1.100). Catalysed by 3-oxoacyl-[acyl-carrier protein] reductase: NX02_03085, NX02_05125, NX02_07870, NX02_07885, NX02_08780, NX02_10545, NX02_11600, NX02_12315, NX02_14715, NX02_14800, NX02_18580, NX02_18585, NX02_22610, NX02_23010, NX02_26635.
23) (3R)-3-Hydroxytetradecanoyl-[acyl-carrier protein] => trans-Tetradec-2-enoyl-[acp]. (3R)-3-Hydroxytetradecanoyl-[acyl-carrier protein] <=> trans-Tetradec-2-enoyl-[acp] + H2O (R04568, EC 4.2.1.59). Catalysed by 3-hydroxyacyl-[acyl-carrier-protein] dehydratase: NX02_14325.
24) trans-Tetradec-2-enoyl-[acp] => Tetradecanoyl-[acp]. Tetradecanoyl-[acp] + NAD+ <=> trans-Tetradec-2-enoyl-[acp] + NADH + H+ (R04966, EC 1.3.1.9). Catalysed by enoyl-[acyl-carrier protein] reductase I: NX02_02285, NX02_02715, NX02_09570, NX02_20865, NX02_27450; enoyl-[acyl-carrier protein] reductase II: NX02_21160. Alternatively: Tetradecanoyl-[acp] + NADP+ <=> trans-Tetradec-2-enoyl-[acp] + NADPH + H+ (R04967, EC 1.3.1.10). Catalysed by enoyl-[acyl-carrier protein] reductase I: NX02_02285, NX02_02715, NX02_09570, NX02_20865, NX02_27450.
25) Tetradecanoyl-[acp] + Malonyl-[acyl-carrier protein] => 3-Oxohexadecanoyl-[acp]. Tetradecanoyl-[acp] + Malonyl-[acyl-carrier protein] <=> 3-Oxohexadecanoyl-[acp] + CO2 + Acyl-carrier protein (R04968, EC 2.3.1.179). Catalysed by 3-oxoacyl-[acyl-carrier-protein] synthase II: NX02_11590.
26) 3-Oxohexadecanoyl-[acp] => (3R)-3-Hydroxypalmitoyl-[acyl-carrier protein]. (3R)-3-Hydroxypalmitoyl-[acyl-carrier protein] + NADP+ <=> 3-Oxohexadecanoyl-[acp] + NADPH + H+ (R04543, EC 1.1.1.100). Catalysed by 3-oxoacyl-[acyl-carrier protein] reductase: NX02_03085, NX02_05125, NX02_07870, NX02_07885, NX02_08780, NX02_10545, NX02_11600, NX02_12315, NX02_14715, NX02_14800, NX02_18580, NX02_18585, NX02_22610, NX02_23010, NX02_26635.
27) (3R)-3-Hydroxypalmitoyl-[acyl-carrier protein] => trans-Hexadec-2-enoyl-[acp]. (3R)-3-Hydroxypalmitoyl-[acyl-carrier protein] <=> trans-Hexadec-2-enoyl-[acp] + H2O (R04544, EC 4.2.1.59). Catalysed by 3-hydroxyacyl-[acyl-carrier-protein] dehydratase: NX02_14325.
28) trans-Hexadec-2-enoyl-[acp] => Hexadecanoyl-[acp]. Hexadecanoyl-[acp] + NAD+ <=> trans-Hexadec-2-enoyl-[acp] + NADH + H+ (R04969, EC 1.3.1.9). Catalysed by enoyl-[acyl-carrier protein] reductase I: NX02_02285, NX02_02715, NX02_09570, NX02_20865, NX02_27450; enoyl-[acyl-carrier protein] reductase II: NX02_21160. Alternatively: Hexadecanoyl-[acp] + NADP+ <=> trans-Hexadec-2-enoyl-[acp] + NADPH + H+ (R04970, EC 1.3.1.10). Catalysed by enoyl-[acyl-carrier protein] reductase I: NX02_02285, NX02_02715, NX02_09570, NX02_20865, NX02_27450.

## beta-Oxidation (module M00087, complete in this genome)
1) Palmitoyl-CoA => trans-Hexadec-2-enoyl-CoA. Palmitoyl-CoA + FAD <=> trans-Hexadec-2-enoyl-CoA + FADH2 (R01279, EC 1.3.8.7). Catalysed by acyl-CoA dehydrogenase: NX02_06280, NX02_06330, NX02_06365, NX02_17850.
2) trans-Hexadec-2-enoyl-CoA <=> (S)-3-Hydroxyhexadecanoyl-CoA. (S)-3-Hydroxyhexadecanoyl-CoA <=> trans-Hexadec-2-enoyl-CoA + H2O (R04738, EC 4.2.1.17). Catalysed by enoyl-CoA hydratase: NX02_06410, NX02_08160.
3) (S)-3-Hydroxyhexadecanoyl-CoA <=> 3-Oxopalmitoyl-CoA. (S)-3-Hydroxyhexadecanoyl-CoA + NAD+ <=> 3-Oxopalmitoyl-CoA + NADH + H+ (R04737, EC 1.1.1.35). Catalysed by 3-hydroxyacyl-CoA dehydrogenase: NX02_02400, NX02_06395, NX02_11935, NX02_17110, NX02_19125, NX02_20700.
4) 3-Oxopalmitoyl-CoA <=> Tetradecanoyl-CoA + Acetyl-CoA. Tetradecanoyl-CoA + Acetyl-CoA <=> CoA + 3-Oxopalmitoyl-CoA (R03991, EC 2.3.1.16). Catalysed by acetyl-CoA acyltransferase: NX02_06335, NX02_14780, NX02_14815, NX02_02395, NX02_11930, NX02_20695.
5) Tetradecanoyl-CoA => trans-Tetradec-2-enoyl-CoA. Tetradecanoyl-CoA + FAD <=> trans-Tetradec-2-enoyl-CoA + FADH2 (R03990, EC 1.3.8.7). Catalysed by acyl-CoA dehydrogenase: NX02_06280, NX02_06330, NX02_06365, NX02_17850.
6) trans-Tetradec-2-enoyl-CoA <=> (S)-3-Hydroxytetradecanoyl-CoA. (S)-3-Hydroxytetradecanoyl-CoA <=> trans-Tetradec-2-enoyl-CoA + H2O (R04740, EC 4.2.1.17). Catalysed by enoyl-CoA hydratase: NX02_06410, NX02_08160.
7) (S)-3-Hydroxytetradecanoyl-CoA <=> 3-Oxotetradecanoyl-CoA. (S)-3-Hydroxytetradecanoyl-CoA + NAD+ <=> 3-Oxotetradecanoyl-CoA + NADH (R04739, EC 1.1.1.35). Catalysed by 3-hydroxyacyl-CoA dehydrogenase: NX02_02400, NX02_06395, NX02_11935, NX02_17110, NX02_19125, NX02_20700.
8) 3-Oxotetradecanoyl-CoA <=> Lauroyl-CoA + Acetyl-CoA. Lauroyl-CoA + Acetyl-CoA <=> CoA + 3-Oxotetradecanoyl-CoA (R03858, EC 2.3.1.16). Catalysed by acetyl-CoA acyltransferase: NX02_06335, NX02_14780, NX02_14815, NX02_02395, NX02_11930, NX02_20695.
9) Lauroyl-CoA => 2-trans-Dodecenoyl-CoA. Lauroyl-CoA + FAD <=> 2-trans-Dodecenoyl-CoA + FADH2 (R03857, EC 1.3.8.7). Catalysed by acyl-CoA dehydrogenase: NX02_06280, NX02_06330, NX02_06365, NX02_17850.
10) 2-trans-Dodecenoyl-CoA <=> (S)-3-Hydroxydodecanoyl-CoA. (S)-3-Hydroxydodecanoyl-CoA <=> 2-trans-Dodecenoyl-CoA + H2O (R04170, EC 4.2.1.17). Catalysed by enoyl-CoA hydratase: NX02_06410, NX02_08160.
11) (S)-3-Hydroxydodecanoyl-CoA <=> 3-Oxododecanoyl-CoA. (S)-3-Hydroxydodecanoyl-CoA + NAD+ <=> 3-Oxododecanoyl-CoA + NADH + H+ (R04741, EC 1.1.1.35). Catalysed by 3-hydroxyacyl-CoA dehydrogenase: NX02_02400, NX02_06395, NX02_11935, NX02_17110, NX02_19125, NX02_20700.
12) 3-Oxododecanoyl-CoA <=> Decanoyl-CoA + Acetyl-CoA. Decanoyl-CoA + Acetyl-CoA <=> CoA + 3-Oxododecanoyl-CoA (R04742, EC 2.3.1.16). Catalysed by acetyl-CoA acyltransferase: NX02_06335, NX02_14780, NX02_14815, NX02_02395, NX02_11930, NX02_20695.
13) Decanoyl-CoA => trans-Dec-2-enoyl-CoA. Decanoyl-CoA + FAD <=> trans-Dec-2-enoyl-CoA + FADH2 (R04754, EC 1.3.8.7). Catalysed by acyl-CoA dehydrogenase: NX02_06280, NX02_06330, NX02_06365, NX02_17850.
14) trans-Dec-2-enoyl-CoA <=> (S)-Hydroxydecanoyl-CoA. (S)-Hydroxydecanoyl-CoA <=> trans-Dec-2-enoyl-CoA + H2O (R04744, EC 4.2.1.17). Catalysed by enoyl-CoA hydratase: NX02_06410, NX02_08160.
15) (S)-Hydroxydecanoyl-CoA <=> 3-Oxodecanoyl-CoA. (S)-Hydroxydecanoyl-CoA + NAD+ <=> 3-Oxodecanoyl-CoA + NADH + H+ (R04743, EC 1.1.1.35). Catalysed by 3-hydroxyacyl-CoA dehydrogenase: NX02_02400, NX02_06395, NX02_11935, NX02_17110, NX02_19125, NX02_20700.
16) 3-Oxodecanoyl-CoA <=> Octanoyl-CoA + Acetyl-CoA. Octanoyl-CoA + Acetyl-CoA <=> CoA + 3-Oxodecanoyl-CoA (R03778, EC 2.3.1.16). Catalysed by acetyl-CoA acyltransferase: NX02_06335, NX02_14780, NX02_14815, NX02_02395, NX02_11930, NX02_20695.
17) Octanoyl-CoA => trans-Oct-2-enoyl-CoA. Octanoyl-CoA + FAD <=> trans-Oct-2-enoyl-CoA + FADH2 (R03777, EC 1.3.8.7). Catalysed by acyl-CoA dehydrogenase: NX02_06280, NX02_06330, NX02_06365, NX02_17850.
18) trans-Oct-2-enoyl-CoA <=> (S)-3-Hydroxyoctanoyl-CoA. (S)-3-Hydroxyoctanoyl-CoA <=> trans-Oct-2-enoyl-CoA + H2O (R04746, EC 4.2.1.17). Catalysed by enoyl-CoA hydratase: NX02_06410, NX02_08160.
19) (S)-3-Hydroxyoctanoyl-CoA <=> 3-Oxooctanoyl-CoA. (S)-3-Hydroxyoctanoyl-CoA + NAD+ <=> 3-Oxooctanoyl-CoA + NADH + H+ (R04745, EC 1.1.1.35). Catalysed by 3-hydroxyacyl-CoA dehydrogenase: NX02_02400, NX02_06395, NX02_11935, NX02_17110, NX02_19125, NX02_20700.
20) 3-Oxooctanoyl-CoA <=> Hexanoyl-CoA + Acetyl-CoA. Hexanoyl-CoA + Acetyl-CoA <=> CoA + 3-Oxooctanoyl-CoA (R04747, EC 2.3.1.16). Catalysed by acetyl-CoA acyltransferase: NX02_06335, NX02_14780, NX02_14815, NX02_02395, NX02_11930, NX02_20695.
21) Hexanoyl-CoA => trans-Hex-2-enoyl-CoA. Hexanoyl-CoA + FAD <=> trans-Hex-2-enoyl-CoA + FADH2 (R04751, EC 1.3.8.7). Catalysed by acyl-CoA dehydrogenase: NX02_06280, NX02_06330, NX02_06365, NX02_17850.
22) trans-Hex-2-enoyl-CoA <=> (S)-Hydroxyhexanoyl-CoA. (S)-Hydroxyhexanoyl-CoA <=> trans-Hex-2-enoyl-CoA + H2O (R04749, EC 4.2.1.17). Catalysed by enoyl-CoA hydratase: NX02_06410, NX02_08160.
23) (S)-Hydroxyhexanoyl-CoA <=> 3-Oxohexanoyl-CoA. (S)-Hydroxyhexanoyl-CoA + NAD+ <=> 3-Oxohexanoyl-CoA + NADH + H+ (R04748, EC 1.1.1.35). Catalysed by 3-hydroxyacyl-CoA dehydrogenase: NX02_02400, NX02_06395, NX02_11935, NX02_17110, NX02_19125, NX02_20700.
24) 3-Oxohexanoyl-CoA <=> Butanoyl-CoA + Acetyl-CoA. Acetyl-CoA + Butanoyl-CoA <=> CoA + 3-Oxohexanoyl-CoA (R01177, EC 2.3.1.16, 2.3.1.9). Catalysed by acetyl-CoA C-acetyltransferase: NX02_00050, NX02_02310, NX02_02740, NX02_06335, NX02_09175, NX02_10285, NX02_13370, NX02_14780, NX02_14815, NX02_17845; acetyl-CoA acyltransferase: NX02_06335, NX02_14780, NX02_14815, NX02_02395, NX02_11930, NX02_20695.
25) Butanoyl-CoA <=> Crotonoyl-CoA. Butanoyl-CoA + FAD <=> FADH2 + Crotonoyl-CoA (R01175, EC 1.3.8.7). Catalysed by acyl-CoA dehydrogenase: NX02_06280, NX02_06330, NX02_06365, NX02_17850.
26) Crotonoyl-CoA <=> (S)-3-Hydroxybutanoyl-CoA. (S)-3-Hydroxybutanoyl-CoA <=> Crotonoyl-CoA + H2O (R03026, EC 4.2.1.17). Catalysed by enoyl-CoA hydratase: NX02_06410, NX02_08160.
27) (S)-3-Hydroxybutanoyl-CoA <=> Acetoacetyl-CoA. (S)-3-Hydroxybutanoyl-CoA + NAD+ <=> Acetoacetyl-CoA + NADH + H+ (R01975, EC 1.1.1.35). Catalysed by 3-hydroxyacyl-CoA dehydrogenase: NX02_02400, NX02_06395, NX02_11935, NX02_17110, NX02_19125, NX02_20700.
28) Acetoacetyl-CoA <=> Acetyl-CoA. 2 Acetyl-CoA <=> CoA + Acetoacetyl-CoA (R00238, EC 2.3.1.16, 2.3.1.9). Catalysed by acetyl-CoA C-acetyltransferase: NX02_00050, NX02_02310, NX02_02740, NX02_06335, NX02_09175, NX02_10285, NX02_13370, NX02_14780, NX02_14815, NX02_17845; acetyl-CoA acyltransferase: NX02_06335, NX02_14780, NX02_14815, NX02_02395, NX02_11930, NX02_20695.

## Fatty acid biosynthesis, initiation (module M00082, complete in this genome)
1) Acetyl-CoA => Malonyl-CoA. ATP + Acetyl-CoA + HCO3- <=> ADP + Orthophosphate + Malonyl-CoA (R00742, EC 6.4.1.2). Catalysed by acetyl-CoA carboxylase, biotin carboxylase subunit: NX02_06730; acetyl-CoA carboxylase carboxyl transferase subunit alpha: NX02_10825; acetyl-CoA carboxylase carboxyl transferase subunit beta: NX02_11670; acetyl-CoA carboxylase biotin carboxyl carrier protein: NX02_06735.
2) Malonyl-CoA => Malonyl-[acyl-carrier protein]. Malonyl-CoA + Acyl-carrier protein <=> CoA + Malonyl-[acyl-carrier protein] (R01626, EC 2.3.1.39). Catalysed by [acyl-carrier-protein] S-malonyltransferase: NX02_11605.
3) From the substrate of step 1: Acetyl-CoA => Acetyl-[acyl-carrier protein]. Reaction R01624. No gene is listed for this step.
4) Acetyl-[acyl-carrier protein] + Malonyl-[acyl-carrier protein] => Acetoacetyl-[acp]. Reaction R04355 (NX02_11590), as in step 1 of module M00083.
* Alternative to steps 3-4: Acetyl-CoA + Malonyl-[acyl-carrier protein] => Acetoacetyl-[acp]. Acetyl-CoA + Malonyl-[acyl-carrier protein] <=> Acetoacetyl-[acp] + CoA + CO2 (R10707, EC 2.3.1.180). Catalysed by 3-oxoacyl-[acyl-carrier-protein] synthase III: NX02_23455, NX02_25575.

## Further reactions
* Hexadecanoic acid => Palmitoyl-CoA. ATP + Hexadecanoic acid + CoA <=> AMP + Palmitoyl-CoA + Diphosphate (R01280, EC 6.2.1.3). Catalysed by long-chain-fatty-acid---CoA ligase: NX02_02380, NX02_18810, NX02_20690, NX02_24660.
* Hexadecanoyl-[acp] => 3-Oxostearoyl-[acp]. Hexadecanoyl-[acp] + Malonyl-[acyl-carrier protein] <=> 3-Oxostearoyl-[acp] + Acyl-carrier protein + CO2 (R07762, EC 2.3.1.179). Catalysed by 3-oxoacyl-[acyl-carrier-protein] synthase II: NX02_11590.
* 3-Oxostearoyl-[acp] => (3R)-3-Hydroxyoctadecanoyl-[acyl-carrier protein]. 3-Oxostearoyl-[acp] + NADPH + H+ <=> (3R)-3-Hydroxyoctadecanoyl-[acyl-carrier protein] + NADP+ (R07763, EC 1.1.1.100). Catalysed by 3-oxoacyl-[acyl-carrier protein] reductase: NX02_03085, NX02_05125, NX02_07870, NX02_07885, NX02_08780, NX02_10545, NX02_11600, NX02_12315, NX02_14715, NX02_14800, NX02_18580, NX02_18585, NX02_22610, NX02_23010, NX02_26635.
* (3R)-3-Hydroxyoctadecanoyl-[acyl-carrier protein] => (2E)-Octadecenoyl-[acp]. (3R)-3-Hydroxyoctadecanoyl-[acyl-carrier protein] <=> (2E)-Octadecenoyl-[acp] + H2O (R07764, EC 2.3.1.-, 4.2.1.-). Catalysed by 3-hydroxyacyl-[acyl-carrier-protein] dehydratase: NX02_14325.
* (2E)-Octadecenoyl-[acp] => Octadecanoyl-[acyl-carrier protein]. (2E)-Octadecenoyl-[acp] + NADH + H+ <=> Octadecanoyl-[acyl-carrier protein] + NAD+ (R07765, EC 1.3.1.9). Catalysed by enoyl-[acyl-carrier protein] reductase I: NX02_02285, NX02_02715, NX02_09570, NX02_20865, NX02_27450; enoyl-[acyl-carrier protein] reductase II: NX02_21160.

## Modules complete in this genome
* beta-Oxidation, acyl-CoA synthesis (M00086)
* Fatty acid biosynthesis, initiation (M00082)
* Fatty acid biosynthesis, elongation (M00083)
* beta-Oxidation (M00087)

## Related pathways
* Citrate cycle (TCA cycle)
